Phenylalanine metabolism in an organism or community that the file does not name
Subsystem of unknown_taxon_SEED_model (freiburgermsu/CommScores), a genome-scale metabolic model of an organism or community that the file does not name. It holds 7 reactions and 45 genes.
The model file names no subsystems; reactions are grouped by the subsystem or pathway that their identifiers have in BiGG, VMH, KEGG or MetaCyc, so a group may be only a fragment of its pathway.

1. 2-phenylacetamide amidohydrolase, EC 3.5.1.4
   H2O + H+ + 2-Phenylacetamide <=> NH3 + PACT  (cytosol)
   Genes: PR2_S17_assembly.RAST.CDS.1560 or PR2_S17_assembly.RAST.CDS.3183 or PR2_S17_assembly.RAST.CDS.3183_mRNA or PR2_S17_assembly.RAST.CDS.697 or PR2_S17_assembly.RAST.CDS.697_mRNA

2. acetaldehyde:NAD+ oxidoreductase (CoA-acetylating), EC 1.2.1.10
   NAD + CoA + Acetaldehyde <=> NADH + Acetyl-CoA + H+  (cytosol)
   Genes: PR2_S17_assembly.RAST.CDS.1594 or PR2_S17_assembly.RAST.CDS.1594_mRNA or PR2_S17_assembly.RAST.CDS.1680 or PR2_S17_assembly.RAST.CDS.1680_mRNA or PR2_S17_assembly.RAST.CDS.2279 or PR2_S17_assembly.RAST.CDS.28 or PR2_S17_assembly.RAST.CDS.28_mRNA or PR2_S17_assembly.RAST.CDS.4196 or PR2_S17_assembly.RAST.CDS.4196_mRNA or PR2_S17_assembly.RAST.CDS.4587 or PR2_S17_assembly.RAST.CDS.4587_mRNA or PR2_S17_assembly.RAST.CDS.590

3. Succinyl-CoA:acetyl-CoA C-acyltransferase, EC 2.3.1.-, 2.3.1.16, 2.3.1.174
   Acetyl-CoA + 5 H+ + Succinyl-CoA => CoA + 3-Oxoadipyl-CoA  (cytosol)
   Genes: PR2_S17_assembly.RAST.CDS.4630 or PR2_S17_assembly.RAST.CDS.4630_mRNA

4. (S)-3-hydroxyacyl-CoA:NAD+ oxidoreductase, EC 1.1.1.157, 1.1.1.35
   NAD + 4 H+ + (3S)-3-Hydroxyadipyl-CoA <=> NADH + 3-Oxoadipyl-CoA  (cytosol)
   Genes: PR2_S17_assembly.RAST.CDS.2119 or PR2_S17_assembly.RAST.CDS.2259

5. L Phenylalanine tetrahydrobiopterin oxygen oxidoreductase 4 hydroxylating, EC 1.14.16.1
   O2 + L-Phenylalanine + Tetrahydrobiopterin => H2O + L-Tyrosine + Dihydrobiopterin  (cytosol)
   Genes: PR2_S17_assembly.RAST.CDS.4095 or PR2_S17_assembly.RAST.CDS.4095_mRNA

6. L-Phenylalanine:2-oxoglutarate aminotransferase, EC 2.6.1.1, 2.6.1.5, 2.6.1.57
   2-Oxoglutarate + L-Phenylalanine <=> L-Glutamate + Phenylpyruvate  (cytosol)
   Genes: (PR2_S17_assembly.RAST.CDS.1056 or PR2_S17_assembly.RAST.CDS.307 or PR2_S17_assembly.RAST.CDS.365 or PR2_S17_assembly.RAST.CDS.404 or PR2_S17_assembly.RAST.CDS.404_mRNA or PR2_S17_assembly.RAST.CDS.4097 or PR2_S17_assembly.RAST.CDS.4527 or PR2_S17_assembly.RAST.CDS.4921 or PR2_S17_assembly.RAST.CDS.4921_mRNA or PR2_S17_assembly.RAST.CDS.51 or PR2_S17_assembly.RAST.CDS.51_mRNA or PR2_S17_assembly.RAST.CDS.616 or PR2_S17_assembly.RAST.CDS.616_mRNA) or PR2_S17_assembly.RAST.CDS.2033 or (PR2_S17_assembly.RAST.CDS.4854 or PR2_S17_assembly.RAST.CDS.4854_mRNA) or (PR2_S17_assembly.RAST.CDS.2033 or PR2_S17_assembly.RAST.CDS.4097) or (PR2_S17_assembly.RAST.CDS.2975 or PR2_S17_assembly.RAST.CDS.2975_mRNA)

7. Phenylpyruvate:oxygen oxidoreductase (hydroxylating,decarboxylating), EC 1.13.11.27
   O2 + Phenylpyruvate => CO2 + 2-Hydroxyphenylacetate  (cytosol)
   Genes: PR2_S17_assembly.RAST.CDS.412 or PR2_S17_assembly.RAST.CDS.412_mRNA or PR2_S17_assembly.RAST.CDS.5029 or PR2_S17_assembly.RAST.CDS.5029_mRNA

Genes: PR2_S17_assembly.RAST.CDS.1560, PR2_S17_assembly.RAST.CDS.3183, PR2_S17_assembly.RAST.CDS.3183_mRNA, PR2_S17_assembly.RAST.CDS.697, PR2_S17_assembly.RAST.CDS.697_mRNA, PR2_S17_assembly.RAST.CDS.1594, PR2_S17_assembly.RAST.CDS.1594_mRNA, PR2_S17_assembly.RAST.CDS.1680, PR2_S17_assembly.RAST.CDS.1680_mRNA, PR2_S17_assembly.RAST.CDS.2279, PR2_S17_assembly.RAST.CDS.28, PR2_S17_assembly.RAST.CDS.28_mRNA, PR2_S17_assembly.RAST.CDS.4196, PR2_S17_assembly.RAST.CDS.4196_mRNA, PR2_S17_assembly.RAST.CDS.4587, PR2_S17_assembly.RAST.CDS.4587_mRNA, PR2_S17_assembly.RAST.CDS.590, PR2_S17_assembly.RAST.CDS.412, PR2_S17_assembly.RAST.CDS.412_mRNA, PR2_S17_assembly.RAST.CDS.5029, PR2_S17_assembly.RAST.CDS.5029_mRNA, PR2_S17_assembly.RAST.CDS.4095, PR2_S17_assembly.RAST.CDS.4095_mRNA, PR2_S17_assembly.RAST.CDS.2119, PR2_S17_assembly.RAST.CDS.2259, PR2_S17_assembly.RAST.CDS.4630, PR2_S17_assembly.RAST.CDS.4630_mRNA, PR2_S17_assembly.RAST.CDS.1056, PR2_S17_assembly.RAST.CDS.307, PR2_S17_assembly.RAST.CDS.365, PR2_S17_assembly.RAST.CDS.404, PR2_S17_assembly.RAST.CDS.404_mRNA, PR2_S17_assembly.RAST.CDS.4097, PR2_S17_assembly.RAST.CDS.4527, PR2_S17_assembly.RAST.CDS.4921, PR2_S17_assembly.RAST.CDS.4921_mRNA, PR2_S17_assembly.RAST.CDS.51, PR2_S17_assembly.RAST.CDS.51_mRNA, PR2_S17_assembly.RAST.CDS.616, PR2_S17_assembly.RAST.CDS.616_mRNA, PR2_S17_assembly.RAST.CDS.2033, PR2_S17_assembly.RAST.CDS.4854, PR2_S17_assembly.RAST.CDS.4854_mRNA, PR2_S17_assembly.RAST.CDS.2975, PR2_S17_assembly.RAST.CDS.2975_mRNA